One subsystem of AGORA2 Eubacterium rectale ERR1022318, a genome-scale metabolic model of Eubacterium rectale ERR1022318, version 2.01: 144 reactions and 106 genes.

reaction | equation | compartment | EC | gene rule | PMID
Demand for ATP, Cytosolic | ATP + Water → ADP + proton + hydrogenphosphate | cytosol | - | - | -
DNA replication | → DNA replication | cytosol | - | unknown gene and (ERR1022318.contigs.RAST.CDS.951 or ERR1022318.contigs.RAST.CDS.2636) and ERR1022318.contigs.RAST.CDS.758 and (ERR1022318.contigs.RAST.CDS.3150 or ERR1022318.contigs.RAST.CDS.2701) and ERR1022318.contigs.RAST.CDS.2100 and ERR1022318.contigs.RAST.CDS.759 and ERR1022318.contigs.RAST.CDS.2290 and unknown gene and ERR1022318.contigs.RAST.CDS.752 and (ERR1022318.contigs.RAST.CDS.1101 or ERR1022318.contigs.RAST.CDS.1916) and ERR1022318.contigs.RAST.CDS.843 and (ERR1022318.contigs.RAST.CDS.1647 or ERR1022318.contigs.RAST.CDS.387) and ERR1022318.contigs.RAST.CDS.1648 and ERR1022318.contigs.RAST.CDS.386 and ERR1022318.contigs.RAST.CDS.1092 and unknown gene and ERR1022318.contigs.RAST.CDS.390 and ERR1022318.contigs.RAST.CDS.624 and ERR1022318.contigs.RAST.CDS.2647 and ERR1022318.contigs.RAST.CDS.391 and ERR1022318.contigs.RAST.CDS.3101 and unknown gene and ERR1022318.contigs.RAST.CDS.1710 | -
Protein biosynthesis | → Protein biosynthesis | cytosol | - | ERR1022318.contigs.RAST.CDS.1966 and ERR1022318.contigs.RAST.CDS.1961 and ERR1022318.contigs.RAST.CDS.2021 and ERR1022318.contigs.RAST.CDS.2014 and ERR1022318.contigs.RAST.CDS.1962 and ERR1022318.contigs.RAST.CDS.2878 and ERR1022318.contigs.RAST.CDS.1960 and ERR1022318.contigs.RAST.CDS.1102 and ERR1022318.contigs.RAST.CDS.2978 and ERR1022318.contigs.RAST.CDS.2019 and ERR1022318.contigs.RAST.CDS.2876 and ERR1022318.contigs.RAST.CDS.2013 and ERR1022318.contigs.RAST.CDS.1492 and ERR1022318.contigs.RAST.CDS.2006 and ERR1022318.contigs.RAST.CDS.2965 and ERR1022318.contigs.RAST.CDS.3139 and unknown gene and ERR1022318.contigs.RAST.CDS.2436 and ERR1022318.contigs.RAST.CDS.2011 and ERR1022318.contigs.RAST.CDS.1991 and ERR1022318.contigs.RAST.CDS.2022 and ERR1022318.contigs.RAST.CDS.392 and ERR1022318.contigs.RAST.CDS.2002 and ERR1022318.contigs.RAST.CDS.1106 and ERR1022318.contigs.RAST.CDS.929 and ERR1022318.contigs.RAST.CDS.2008 and ERR1022318.contigs.RAST.CDS.2964 and ERR1022318.contigs.RAST.CDS.487 and ERR1022318.contigs.RAST.CDS.1995 and ERR1022318.contigs.RAST.CDS.1120 and ERR1022318.contigs.RAST.CDS.2922 and ERR1022318.contigs.RAST.CDS.2004 and ERR1022318.contigs.RAST.CDS.2935 and ERR1022318.contigs.RAST.CDS.1994 and ERR1022318.contigs.RAST.CDS.2697 and ERR1022318.contigs.RAST.CDS.753 and ERR1022318.contigs.RAST.CDS.1058 and ERR1022318.contigs.RAST.CDS.2009 and ERR1022318.contigs.RAST.CDS.2012 and ERR1022318.contigs.RAST.CDS.1100 and ERR1022318.contigs.RAST.CDS.3092 and unknown gene and ERR1022318.contigs.RAST.CDS.3079 and unknown gene and ERR1022318.contigs.RAST.CDS.798 and ERR1022318.contigs.RAST.CDS.826 and unknown gene and ERR1022318.contigs.RAST.CDS.1996 and ERR1022318.contigs.RAST.CDS.1668 and ERR1022318.contigs.RAST.CDS.1999 and ERR1022318.contigs.RAST.CDS.1967 and ERR1022318.contigs.RAST.CDS.1997 and ERR1022318.contigs.RAST.CDS.2936 and ERR1022318.contigs.RAST.CDS.2649 and (ERR1022318.contigs.RAST.CDS.1491 or ERR1022318.contigs.RAST.CDS.2880) and ERR1022318.contigs.RAST.CDS.2001 and ERR1022318.contigs.RAST.CDS.2306 and ERR1022318.contigs.RAST.CDS.2020 and ERR1022318.contigs.RAST.CDS.2105 and (ERR1022318.contigs.RAST.CDS.1793 or ERR1022318.contigs.RAST.CDS.1239) and ERR1022318.contigs.RAST.CDS.2010 and ERR1022318.contigs.RAST.CDS.824 and ERR1022318.contigs.RAST.CDS.1998 and ERR1022318.contigs.RAST.CDS.1295 and ERR1022318.contigs.RAST.CDS.2281 and ERR1022318.contigs.RAST.CDS.2003 and ERR1022318.contigs.RAST.CDS.2295 and ERR1022318.contigs.RAST.CDS.2007 and ERR1022318.contigs.RAST.CDS.1874 and ERR1022318.contigs.RAST.CDS.2005 and ERR1022318.contigs.RAST.CDS.3082 and ERR1022318.contigs.RAST.CDS.2285 and ERR1022318.contigs.RAST.CDS.2877 and ERR1022318.contigs.RAST.CDS.1692 and ERR1022318.contigs.RAST.CDS.2025 and ERR1022318.contigs.RAST.CDS.2000 and ERR1022318.contigs.RAST.CDS.930 | -
RNA transcription | → RNA transcription | cytosol | - | ERR1022318.contigs.RAST.CDS.2282 and ERR1022318.contigs.RAST.CDS.2023 and unknown gene and ERR1022318.contigs.RAST.CDS.2291 and ERR1022318.contigs.RAST.CDS.1965 and ERR1022318.contigs.RAST.CDS.2637 and unknown genes and ERR1022318.contigs.RAST.CDS.1964 and ERR1022318.contigs.RAST.CDS.2969 and unknown gene and ERR1022318.contigs.RAST.CDS.2097 | -
Boundary reactions, cytosol, leaves the system: 4-Hydroxy-benzyl alcohol; 5-deoxyribose; 5-Methylthio-D-ribose; Hydroquinone; Biotin.
Boundary reactions, cytosol, both ways: 4,5-dihydroxy-2,3-pentanedione; Produced biomass; Peptidoglycan polymer (n-1 subunits).
Boundary reactions, extracellular space, both ways: meso-2,6-Diaminoheptanedioate; 4-Aminobutanoate; 4-Aminobenzoate; Acetate; Acetaldehyde; N-acetyl-D-glucosamine; Adenine; Adenosylcobalamin; D-alanine; L-alanine; L-alanyl-L-aspartate; L-alanyl-L-glutamine; L-alanyl-L-glutamate; L-alanylglycine; L-alanyl-L-histidine; L-alanyl-L-leucine; L-alanyl-L-threonine; Amylopectin, 900 repeat units; amylose (n=300 repeat units, alpha-1,4-glc); L-arabinose; Arabinotriose; Arbutin; L-arginine; Arsenobetaine; L-asparagine; L-aspartate; Biotin; Butyrate; calcium(2+); Cob(I)alamin; Cob(II)alamin; Cadmium; cellobiose; L-cysteinylglycine; Chloride; Carbon dioxide; Co2+; chromate; Cu2+; L-cysteine; laurate; 2-deoxy-D-ribose; Fe2+; Fe3+; Folate; Formate; D-Fructose; Fumarate; D-Galactose; galactitol; D-Glucosamine; D-glucose; L-glutamine; L-glutamate; Glycine; Glycyl-L-asparagine; Glycyl-L-aspartate; glycine betaine; Glycerol 3-phosphate; Gly-Cys; Glycyl-L-glutamine; Glycyl-L-glutamate; Glycylleucine; Glycyl-L-methionine; Glycylphenylalanine; Glycylproline; Glycyl-L-tyrosine; Guanine; proton; Hydrogen; Water; Hg2+; L-histidine; Hypoxanthine; L-isoleucine; Chicory inulin; potassium; L-lactate; L-leucine; L-lysine; Maltose; Maltohexaose; maltotriose; D-Mannose; mannotriose (beta-1,4); Melibiose; L-methionine; L-methionyl-L-alanine; magnesium; Mn2+; D-Mannitol; Menaquinone 7; Sodium; Nicotinate; Ammonium; O2; octadecanoate (n-C18:0); Ornithine; Lead; L-phenylalanine; Protoheme; hydrogenphosphate; (R)-Pantothenate; L-proline; Putrescine; Pyridoxal; Raffinose; D-ribose; Riboflavin; Salicin; D-glucitol; L-serine; sulfate; Spermidine; starch, structure 1 (1,6-{7[1,4-Glc], 4[1,4-Glc]}); starch, structure 2 (1,6-{2[1,4-Glc], [1,4-Glc]}); Stachyose; Succinate; Sucrose; Thiamin; L-threonine; Thymidine; Trehalose; L-tryptophan; thiosulfate(2-); tetradecanoate (n-C14:0); L-tyrosine; uracil; L-valine; Xanthine; Xylooligosaccharide, xylotetraose; Zinc.

Subsystem: Exchange/demand reaction